O-Antigen nucleotide sugar biosynthesis - Bacillus anthracis Ames
KEGG pathway ban00541
Organism: Bacillus anthracis Ames (Prokaryotes > Bacteria > Bacilli > Bacillus)
Derived from the reference map by orthology, which does not show that the pathway is active here.
Class: Metabolism > Glycan biosynthesis and metabolism

dTDP-L-Rha biosynthesis, Glc-1P => dTDP-L-Rha (module M00793, complete in this genome)
1) D-Glucose 1-phosphate => dTDP-glucose. dTTP + D-Glucose 1-phosphate <=> Diphosphate + dTDP-glucose (R02328, EC 2.7.7.24). Catalysed by glucose-1-phosphate thymidylyltransferase: BA_1228.
2) dTDP-glucose => dTDP-4-oxo-6-deoxy-D-glucose. dTDP-glucose <=> dTDP-4-oxo-6-deoxy-D-glucose + H2O (R06513, EC 4.2.1.46). Catalysed by dTDP-glucose 4,6-dehydratase: rfbB (BA_1230).
3) dTDP-4-oxo-6-deoxy-D-glucose <=> dTDP-4-dehydro-beta-L-rhamnose (R06514, EC 5.1.3.13). Catalysed by dTDP-4-dehydrorhamnose 3,5-epimerase: rfbC (BA_1229).
4) dTDP-4-dehydro-beta-L-rhamnose => dTDP-L-rhamnose. dTDP-L-rhamnose + NADP+ <=> dTDP-4-dehydro-beta-L-rhamnose + NADPH + H+ (R02777, EC 1.1.1.133). Catalysed by dTDP-4-dehydrorhamnose reductase: rfbD (BA_1231).

UDP-ManNAcA biosynthesis, UDP-GlcNAc => UDP-ManNAcA (module M01014, complete in this genome)
1) UDP-N-acetyl-alpha-D-glucosamine <=> UDP-N-acetyl-D-mannosamine (R00420, EC 5.1.3.14). Catalysed by UDP-N-acetylglucosamine 2-epimerase (non-hydrolysing): BA_5433, BA_5509.
2) UDP-N-acetyl-D-mannosamine => UDP-N-acetyl-D-mannosaminouronate. UDP-N-acetyl-D-mannosamine + 2 NAD+ + H2O <=> UDP-N-acetyl-D-mannosaminouronate + 2 NADH + 2 H+ (R03317, EC 1.1.1.336). Catalysed by UDP-N-acetyl-D-mannosaminuronic acid dehydrogenase: BA_5512.

Further reactions
* UDP-glucose => UDP-glucuronate. UDP-glucose + H2O + 2 NAD+ <=> UDP-glucuronate + 2 NADH + 2 H+ (R00286, EC 1.1.1.22). Catalysed by UDPglucose 6-dehydrogenase: ugd (BA_5434).
* dTDP-4-amino-4,6-dideoxy-D-glucose => dTDP-4-acetamido-4,6-dideoxy-D-glucose. Acetyl-CoA + dTDP-4-amino-4,6-dideoxy-D-glucose <=> CoA + dTDP-4-acetamido-4,6-dideoxy-D-glucose (R10174, EC 2.3.1.209). Catalysed by dTDP-4-amino-4,6-dideoxy-D-glucose acyltransferase: BA_3580.
* UDP-N-acetyl-2-amino-2-deoxy-D-glucuronate => UDP-N-acetyl-alpha-D-xylosamine. UDP-N-acetyl-2-amino-2-deoxy-D-glucuronate <=> UDP-N-acetyl-alpha-D-xylosamine + CO2 (R13350, EC 4.1.1.128). Catalysed by UDP-N-acetyl-alpha-D-glucosaminuronate decarboxylase: BA_0507.
* D-Mannose 1-phosphate <=> GDP-mannose. GTP + D-Mannose 1-phosphate <=> Diphosphate + GDP-mannose (R00885, EC 2.7.7.13). Catalysed by mannose-1-phosphate guanylyltransferase / phosphomannomutase: BA_4491.
* D-Glucose 1-phosphate <=> UDP-glucose. UTP + D-Glucose 1-phosphate <=> Diphosphate + UDP-glucose (R00289, EC 2.7.7.9). Catalysed by UTP--glucose-1-phosphate uridylyltransferase: gtaB (BA_5152).
* N-Acetyl-alpha-D-glucosamine 1-phosphate => UDP-N-acetyl-alpha-D-glucosamine. UTP + N-Acetyl-alpha-D-glucosamine 1-phosphate <=> Diphosphate + UDP-N-acetyl-alpha-D-glucosamine (R00416, EC 2.7.7.23). Catalysed by bifunctional UDP-N-acetylglucosamine pyrophosphorylase / glucosamine-1-phosphate N-acetyltransferase: glmU (BA_0048).

Modules complete in this genome
* dTDP-L-Rha biosynthesis, Glc-1P => dTDP-L-Rha (M00793)
* UDP-ManNAcA biosynthesis, UDP-GlcNAc => UDP-ManNAcA (M01014)
